One subsystem of Path2Models BMID000000140563, a genome-scale metabolic model of Kineococcus radiotolerans (strain ATCC BAA-149 / DSM 14245 / SRS30216): 20 reactions and 25 genes.
The model assigns no subsystems; reactions are grouped by the KEGG pathway of their KEGG reaction, so a group may be only a fragment of its pathway. Arrows are two-way because the pipeline did not curate directions.

- acetoacetate + succinyl-CoA(5-) <-> acetoacetyl-CoA(4-) + succinate(2-) in the intracellular. succinyl-CoA:acetoacetate CoA-transferase (EC 2.8.3.5), encoded by Krad_2883. KEGG R00410.
- CoA + acetoacetyl-CoA(4-) <-> 2 acetyl-CoA(4-) in the intracellular. Acetyl-CoA:acetyl-CoA C-acetyltransferase (EC 2.3.1.16, 2.3.1.9), encoded by Krad_4028. KEGG R00238.
- CoA + pyruvate <-> acetyl-CoA(4-) + formate in the intracellular. Acetyl-CoA:formate C-acetyltransferase (EC 1.97.1.4, 2.3.1.54), encoded by Krad_3278 or Krad_3340 or Krad_3918 or Krad_4083 or Krad_4286 or Krad_4287 or Krad_4288. KEGG R00212.
- H(+) + CO(2) + reduced ferredoxin + acetyl-CoA(4-) <-> CoA + oxidized ferredoxin + pyruvate in the intracellular. pyruvate:ferredoxin 2-oxidoreductase (CoA-acetylating) (EC 1.2.7.-, 1.2.7.1), encoded by Krad_3278 or Krad_3340 or Krad_3918 or Krad_4083 or Krad_4286 or Krad_4287 or Krad_4288. KEGG R01196.
- H(+) + 2 pyruvate <-> CO(2) + 2-acetyllactate in the intracellular. pyruvate:pyruvate acetaldehydetransferase (decarboxylating) (EC 2.2.1.6, 4.1.3.18), encoded by Krad_1335 or Krad_1336 or MetaCyc_GI4N_892_MONOMER or MetaCyc_GI4N_893_MONOMER. KEGG R00006, R00226.
- H(+) + trans-glutaconyl-CoA <-> CO(2) + crotonoyl-CoA(4-) in the intracellular. Glutaconyl-1-CoA carboxy-lyase (EC 1.3.8.6, 4.1.1.70), no gene assigned. KEGG R03028.
- H(+) + crotonoyl-CoA(4-) + FADH2 <-> H(+) + butanoyl-CoA + FAD in the intracellular. Butanoyl-CoA:oxygen 2-oxidoreductase (EC 1.3.3.6, 1.3.8.1, 1.3.8.7, 1.3.99.-, 1.3.99.2, 1.3.99.3), encoded by Krad_4030. KEGG R01175.
- H(+) + NADH(2-) + crotonoyl-CoA(4-) <-> butanoyl-CoA + NAD(+) in the intracellular. Butanoyl-CoA:(acceptor) 2,3-oxidoreductase (EC 1.3.1.44, 1.3.8.1, 1.3.99.2), encoded by Krad_4030. KEGG R01171.
- acetyl-CoA(4-) + butyrate <-> butanoyl-CoA + acetate in the intracellular. Butanoyl-CoA:acetate CoA-transferase (EC 2.8.3.8), encoded by MetaCyc_GI4N_3917_MONOMER. KEGG R01179.
- 2 H(+) + NADH(2-) + succinate(2-) <-> 4-oxobutanoate + H2O + NAD(+) in the intracellular. Succinate-semialdehyde:NAD+ oxidoreductase (EC 1.2.1.16, 1.2.1.24), encoded by Krad_1425 or MetaCyc_GI4N_800_MONOMER. KEGG R00713.
- H(+) + NADH(2-) + acetoacetyl-CoA(4-) <-> (S)-3-hydroxybutanoyl-CoA(4-) + NAD(+) in the intracellular. (S)-3-Hydroxybutanoyl-CoA:NAD+ oxidoreductase (EC 1.1.1.157, 1.1.1.211, 1.1.1.35), encoded by Krad_1916. KEGG R01975.
- H(+) + acetoacetyl-CoA(4-) + NADPH <-> (S)-3-hydroxybutanoyl-CoA(4-) + NADP(+) in the intracellular. (S)-3-Hydroxybutanoyl-CoA:NADP+ oxidoreductase (EC 1.1.1.157, 1.1.1.35), encoded by Krad_1916. KEGG R01976.
- H2O + crotonoyl-CoA(4-) <-> (S)-3-hydroxybutanoyl-CoA(4-) in the intracellular. (S)-3-Hydroxybutanoyl-CoA hydro-lyase (EC 4.2.1.-, 4.2.1.116, 4.2.1.17, 4.2.1.55), encoded by MetaCyc_GI4N_4191_MONOMER. KEGG R03026.
- 2 H(+) + succinate(2-) + NADPH <-> 4-oxobutanoate + H2O + NADP(+) in the intracellular. Succinate-semialdehyde:NADP+ oxidoreductase (EC 1.2.1.16, 1.2.1.79), encoded by Krad_1425 or MetaCyc_GI4N_800_MONOMER. KEGG R00714.
- H(+) + butanal + NADPH <-> butan-1-ol + NADP(+) in the intracellular. R03545 (EC 1.1.1.-), no gene assigned. KEGG R03545.
- H(+) + NADH(2-) + butanal <-> butan-1-ol + NAD(+) in the intracellular. R03544 (EC 1.1.1.-), no gene assigned. KEGG R03544.
- 4-oxobutanoate + L-glutamate <-> 4-aminobutanoate + 2-oxoglutarate in the intracellular. 4-aminobutanoate:2-oxoglutarate aminotransferase (EC 2.6.1.19), encoded by Krad_1424 or MetaCyc_GI4N_801_MONOMER. KEGG R01648.
- 4-oxobutanoate + L-alanine zwitterion <-> 4-aminobutanoate + pyruvate in the intracellular. 4-aminobutyrate transaminase (pyruvate dependent) (EC 2.6.1.-, 2.6.1.96), encoded by Krad_1424. KEGG R10178.
- H2O + crotonoyl-CoA(4-) <-> (R)-3-hydroxybutanoyl-CoA(4-) in the intracellular. (3R)-3-Hydroxybutanoyl-CoA hydro-lyase (EC 1.1.1.36, 4.2.1.55), no gene assigned. KEGG R03027.
- succinate(2-) + Ubiquinone <-> Ubiquinol + fumarate(2-) in the intracellular. Succinate:ubiquinone oxidoreductase (EC 1.3.5.1), encoded by Krad_3952 or Krad_3953 or Krad_3954 or Krad_3955. KEGG R02164.

Genes: Krad_4030, Krad_4028, Krad_2883, Krad_1425, MetaCyc_GI4N_800_MONOMER, Krad_1424, MetaCyc_GI4N_801_MONOMER, Krad_1335, Krad_1336, MetaCyc_GI4N_892_MONOMER, MetaCyc_GI4N_893_MONOMER, Krad_1916, Krad_3278, Krad_3340, Krad_3918, Krad_4083, Krad_4286, Krad_4287, Krad_4288, Krad_3952, Krad_3953, Krad_3954, Krad_3955, MetaCyc_GI4N_4191_MONOMER, MetaCyc_GI4N_3917_MONOMER

Subsystem: Butanoate metabolism